Urea cycle in Escherichia coli PA41
Subsystem of AGORA2 Escherichia coli PA41, a genome-scale metabolic model of Escherichia coli PA41, version 2.01. It holds 7 reactions and 10 genes.

1. N-acetylglutamate synthase, EC 2.3.1.1
   Acetyl-CoA + L-glutamate → N-acetyl-L-glutamate(2-) + CoA + H+  (cytosol)
   Genes: 1005509.3.3597_1.peg

2. Acetylornithine deacetylase, reversible, EC 3.5.1.14, 3.5.1.16
   N(2)-acetyl-L-ornithine + H2O ⇌ Acetate + Ornithine  (cytosol)
   Genes: 1005509.3.1858.peg or 1005509.3.2303_10.peg or 1005509.3.3428.peg or 1005509.3.4144.peg

3. ornithine carbamoyltransferase, EC 2.1.3.3
   Carbamoyl phosphate + Ornithine ⇌ L-citrulline + H+ + phosphate  (cytosol)
   Genes: 1005509.3.5157_21.peg

4. Ornithine Decarboxylase, EC 4.1.1.17
   H+ + Ornithine → CO2 + Putrescine  (cytosol)
   Genes: BF00_RS07695 or BF00_RS21655

5. Spermidine Synthase, EC 2.5.1.16
   S-Adenosylmethioninamine + Putrescine → 5-Methylthioadenosine + H+ + Spermidine  (cytosol)
   Genes: BF00_RS24655

6. N-acetyl-g-glutamyl-phosphate reductase, EC 1.2.1.38
   2-acetamido-5-oxopentanoate + NADP+ + phosphate ⇌ N-acetyl-L-gamma-glutamyl phosphate(3-) + H+ + NADPH  (cytosol)
   Genes: 1005509.3.4836.peg

7. L-Glutamate 5-Semialdehyde Dehydratase (Spontaneous)
   L-Glutamate 5-semialdehyde → 1-Pyrroline-5-carboxylate + H2O + H+  (cytosol)